Cofactor and Prosthetic Group Biosynthesis in an organism or community that the file does not name
Subsystem of SRR9220382.asm1 (Gibbons-Lab/2021_microbiome_course_data), a genome-scale metabolic model of an organism or community that the file does not name. It holds 96 reactions and 70 genes.
The model file names no subsystems; reactions are grouped by the subsystem or pathway that their identifiers have in BiGG, VMH, KEGG or MetaCyc, so a group may be only a fragment of its pathway.

- Chorismate + L-Glutamine => 4-amino-4-deoxychorismate + L-Glutamate in the cytosol. 4-amino-4-deoxychorismate synthase (EC 2.6.1.85), encoded by k141_14_141 or k141_19_460 or (k141_14_141 and k141_19_460).
- 4-amino-4-deoxychorismate => 4-Aminobenzoate + H+ + Pyruvate in the cytosol. 4-aminobenzoate synthase (EC 4.1.3.38), encoded by k141_14_141 or k141_19_274.
- 4-Aminobenzoate + 6-hydroxymethyl-dihydropterin pyrophosphate => Dihydropteroate + Diphosphate in the cytosol. Dihydropteroate synthase (EC 2.5.1.15), encoded by k141_9_60.
- ATP + Dihydropteroate + L-Glutamate => ADP + 7,8-Dihydrofolate + H+ + Phosphate in the cytosol. Dihydrofolate synthase (EC 6.3.2.12, 6.3.2.17), encoded by k141_8_65.
- 7,8-Dihydrofolate + H+ + NADPH <=> NADP+ + 5,6,7,8-Tetrahydrofolate in the cytosol. Dihydrofolate reductase (EC 1.5.1.3), encoded by k141_9_60 or k141_9_82 or k141_9_83.
- Glyceraldehyde 3-phosphate + H+ + Pyruvate => CO2 + 1-deoxy-D-xylulose 5-phosphate in the cytosol. 1-deoxy-D-xylulose 5-phosphate synthase (EC 2.2.1.7), encoded by k141_19_43.
- 1-deoxy-D-xylulose 5-phosphate + H+ + NADPH => 2-C-methyl-D-erythritol 4-phosphate + NADP+ in the cytosol. 1-deoxy-D-xylulose reductoisomerase (EC 1.1.1.267), encoded by k141_8_149.
- 2-C-methyl-D-erythritol 4-phosphate + CTP + H+ => 4-(cytidine 5'-diphospho)-2-C-methyl-D-erythritol + Diphosphate in the cytosol. 2-C-methyl-D-erythritol 4-phosphate cytidylyltransferase (EC 2.7.7.60), encoded by k141_9_208.
- 4-(cytidine 5'-diphospho)-2-C-methyl-D-erythritol + ATP => 2-phospho-4-(cytidine 5'-diphospho)-2-C-methyl-D-erythritol + ADP + H+ in the cytosol. 4-(cytidine 5'-diphospho)-2-C-methyl-D-erythritol kinase (EC 2.7.1.148), encoded by k141_14_187.
- 2-phospho-4-(cytidine 5'-diphospho)-2-C-methyl-D-erythritol => 2-C-methyl-D-erythritol 2,4-cyclodiphosphate + CMP in the cytosol. 2-C-methyl-D-erythritol 2,4-cyclodiphosphate synthase (EC 4.6.1.12), encoded by k141_19_223.
- 2-C-methyl-D-erythritol 2,4-cyclodiphosphate + NADH => 1-hydroxy-2-methyl-2-(E)-butenyl 4-diphosphate + H2O + NAD+ in the cytosol. 2C-methyl-D-erythritol 2,4 cyclodiphosphate dehydratase, encoded by k141_8_148.
- 1-hydroxy-2-methyl-2-(E)-butenyl 4-diphosphate + H+ + NADH => Dimethylallyl diphosphate + H2O + NAD+ in the cytosol. 1-hydroxy-2-methyl-2-(E)-butenyl 4-diphosphate reductase (dmpp) (EC 1.17.1.2), encoded by k141_19_228 or k141_8_59.
- Dimethylallyl diphosphate + Isopentenyl diphosphate => Geranyl diphosphate + Diphosphate in the cytosol. Dimethylallyltranstransferase (EC 2.5.1.1), encoded by k141_11_4.
- Geranyl diphosphate + Isopentenyl diphosphate => Farnesyl diphosphate + Diphosphate in the cytosol. Geranyltranstransferase (EC 2.5.1.10), encoded by k141_11_4 or k141_8_145.
- Farnesyl diphosphate + 5 Isopentenyl diphosphate => All-trans-Octaprenyl diphosphate + 5 Diphosphate in the cytosol. Octaprenyl pyrophosphate synthase (EC 2.5.1.90), encoded by k141_11_4.
- 1,4-Dihydroxy-2-naphthoate + H+ + All-trans-Octaprenyl diphosphate => 2-Demethylmenaquinol 8 + CO2 + Diphosphate in the cytosol. 1,4-dihydroxy-2-naphthoate octaprenyltransferase (EC 2.5.1.74), no gene assigned.
- 4-Hydroxybenzoate + All-trans-Octaprenyl diphosphate => 3-Octaprenyl-4-hydroxybenzoate + Diphosphate in the cytosol. Hydroxybenzoate octaprenyltransferase (EC 2.5.1.39), no gene assigned.
- 3-Octaprenyl-4-hydroxybenzoate + H+ => 2-Octaprenylphenol + CO2 in the cytosol. Octaprenyl-hydroxybenzoate decarboxylase (EC 4.1.1.98), no gene assigned.
- 2-Octaprenylphenol + 0.5 O2 => 2-Octaprenyl-6-hydroxyphenol in the cytosol. 2-Octaprenylphenol hydroxylase, encoded by k141_14_55.
- Farnesyl diphosphate + 8 Isopentenyl diphosphate + H+ => 8 Diphosphate + Undecaprenyl diphosphate in the cytosol. Undecaprenyl diphosphate synthase (EC 2.5.1.31), encoded by k141_8_145 or (k141_11_4 and k141_8_145).
- 1-hydroxy-2-methyl-2-(E)-butenyl 4-diphosphate + H+ + NADH => H2O + Isopentenyl diphosphate + NAD+ in the cytosol. 1-hydroxy-2-methyl-2-(E)-butenyl 4-diphosphate reductase (ipdp) (EC 1.17.1.2), encoded by k141_19_228 or k141_8_59.
- ATP + L-Cysteine + 1-deoxy-D-xylulose 5-phosphate + L-Tyrosine => 4-Hydroxy-benzyl alcohol + 4-Methyl-5-(2-phosphoethyl)-thiazole + L-Alanine + AMP + CO2 + H2O + H+ + Diphosphate in the cytosol. Thiazole phosphate synthesis, encoded by k141_14_89 or k141_14_90 or k141_19_285 or (k141_14_89 and k141_19_285) or (k141_14_88 and k141_14_90 and k141_19_285).
- 2-Methyl-4-amino-5-hydroxymethylpyrimidine diphosphate + 4-Methyl-5-(2-phosphoethyl)-thiazole + H+ => Diphosphate + Thiamin monophosphate in the cytosol. Thiamine-phosphate diphosphorylase (EC 2.5.1.3), encoded by k141_19_345 or k141_8_136 or k141_8_137.
- ATP + Thiamin monophosphate => ADP + Thiamine diphosphate in the cytosol. Thiamine-phosphate kinase (EC 2.7.4.16), no gene assigned.
- H2O + Thiamine diphosphate => H+ + Phosphate + Thiamin monophosphate in the cytosol. Thiamin pyrophosphatase (EC 3.6.1.-, 3.6.1.15), encoded by k141_9_250.
- L-Alanine + Pyridoxal 5'-phosphate => Pyridoxamine 5'-phosphate + Pyruvate in the cytosol. Alanine transaminase, encoded by k141_7_5.
- H2O + Pyridoxamine 5'-phosphate => Phosphate + Pyridoxamine in the cytosol. Hypothetical enyme (EC 3.1.3.74), no gene assigned.
- ATP + Pyridoxamine => ADP + H+ + Pyridoxamine 5'-phosphate in the cytosol. Pyridoxamine kinase (EC 2.7.1.35), encoded by k141_19_148.
- ATP + L-Glutamate + TRNA (Glu) => AMP + L-Glutamyl-tRNA(Glu) + Diphosphate in the cytosol. Glutamyl-tRNA synthetase (EC 6.1.1.17, 6.1.1.24), encoded by k141_9_297.
- L-Glutamyl-tRNA(Glu) + H+ + NADPH => L-Glutamate 1-semialdehyde + NADP+ + TRNA (Glu) in the cytosol. Glutamyl-tRNA reductase (EC 1.2.1.70), no gene assigned.
- L-Glutamate 1-semialdehyde <=> 5-Amino-4-oxopentanoate in the cytosol. Glutamate-1-semialdehyde aminotransferase (EC 5.4.3.8), no gene assigned.
- 2 5-Amino-4-oxopentanoate => 2 H2O + H+ + Porphobilinogen in the cytosol. Porphobilinogen synthase (EC 4.2.1.24), no gene assigned.
- Glyceraldehyde 3-phosphate + L-Glutamine + D-Ribulose 5-phosphate <=> L-Glutamate + 3 H2O + H+ + Phosphate + Pyridoxal 5'-phosphate in the cytosol. Pyridoxal 5-phosphate synthase (EC 4.3.3.6), encoded by k141_4_6 or (k141_4_6 and k141_4_7).
- D-Alanine + Pyridoxal 5'-phosphate => Pyridoxamine 5'-phosphate + Pyruvate in the cytosol. D-alanine transaminase, encoded by k141_7_5.
- 2-Demethylmenaquinone 8 + S-Adenosyl-L-methionine => S-Adenosyl-L-homocysteine + H+ + Menaquinone 8 in the cytosol. S-adenosylmethione:2-demethylmenaquinone methyltransferase, no gene assigned.
- 5-amino-1-(5-phospho-D-ribosyl)imidazole + H2O + NAD+ => 4-Amino-2-methyl-5-phosphomethylpyrimidine + 2 Formate + 3 H+ + NADH in the cytosol. 4-amino-2-methyl-5-phosphomethylpyrimidine synthetase, encoded by k141_19_345.
- 4-Amino-2-methyl-5-phosphomethylpyrimidine + ATP => 2-Methyl-4-amino-5-hydroxymethylpyrimidine diphosphate + ADP in the cytosol. Phosphomethylpyrimidine kinase (EC 2.7.4.7), encoded by k141_19_148 or k141_8_137.
- 5-Amino-6-(5'-phosphoribosylamino)uracil + H+ + NADPH => 5-Amino-6-(5'-phosphoribitylamino)uracil + NADP+ in the cytosol. 5-amino-6-(5-phosphoribosylamino)uracil reductase (EC 1.1.1.193), encoded by k141_9_53.
- 5-Amino-6-(5'-phosphoribitylamino)uracil + H2O => 4-(1-D-Ribitylamino)-5-aminouracil + Phosphate in the cytosol. Pyrimidine phosphatase (EC 3.1.3.-, 3.1.3.104), encoded by k141_7_106.
- D-Ribulose 5-phosphate => 3,4-dihydroxy-2-butanone 4-phosphate + Formate in the cytosol. 3,4-Dihydroxy-2-butanone-4-phosphate synthase (EC 4.1.99.12), no gene assigned.
- D-Erythrose 4-phosphate + H2O + NAD+ <=> 4-Phospho-D-erythronate + 2 H+ + NADH in the cytosol. Erythrose 4-phosphate dehydrogenase (EC 1.2.1.72), encoded by k141_8_57.
- 4-Phospho-D-erythronate + NAD+ <=> H+ + NADH + 2-Oxo-3-hydroxy-4-phosphobutanoate in the cytosol. Erythronate 4-phosphate (4per) dehydrogenase (EC 1.1.1.290), encoded by k141_8_90 or k141_9_170.
- Reduced ferredoxin + H+ + NADP+ => Oxidized ferredoxin + NADPH in the cytosol. R01195, encoded by k141_14_122.
- ATP + GDP => AMP + H+ + Guanosine 3',5'-bis(diphosphate) in the cytosol. GDP diphosphokinase (EC 2.7.6.5), encoded by k141_11_18 or k141_8_16.
- H2O + Guanosine 3',5'-bis(diphosphate) => GDP + Diphosphate in the cytosol. Guanosine-3',5'-bis(diphosphate) 3'-diphosphatase (EC 3.1.7.2), encoded by k141_11_18 or k141_8_16.
- Oxidized glutathione + H+ + NADPH <=> 2 Reduced glutathione + NADP+ in the cytosol. Glutathione oxidoreductase (EC 1.8.1.7), no gene assigned.
- Reduced glutathione + H2O => Cys Gly + L-Glutamate in the periplasm. Glutathione hydralase (periplasmic) (EC 3.4.19.13), no gene assigned.
- GTP + H2O => 2-Amino-4-hydroxy-6-(erythro-1,2,3-trihydroxypropyl)dihydropteridine triphosphate + Formate + H+ in the cytosol. GTP cyclohydrolase I (EC 3.5.4.16), encoded by k141_9_61.
- 2-Amino-4-hydroxy-6-(erythro-1,2,3-trihydroxypropyl)dihydropteridine triphosphate + H2O => Dihydroneopterin monophosphate + H+ + Diphosphate in the cytosol. Dihydroneopterin triphosphate pyrophosphatase (EC 3.6.1.67), encoded by k141_12_2 or k141_16_106 or k141_19_16 or k141_8_215.
- Dihydroneopterin monophosphate + H2O => Dihydroneopterin + Phosphate in the cytosol. Dihydroneopterin monophosphate dephosphorylase (EC 3.6.1.-), encoded by k141_12_2 or k141_13_21 or k141_16_106 or k141_19_16.
- Dihydroneopterin <=> 6-hydroxymethyl dihydropterin + Glycolaldehyde in the cytosol. Dihydroneopterin aldolase reversible (EC 4.1.2.25), encoded by k141_9_59.
- 6-hydroxymethyl dihydropterin + ATP => 6-hydroxymethyl-dihydropterin pyrophosphate + AMP + H+ in the cytosol. 6-hydroxymethyl-dihydropterin pyrophosphokinase (EC 2.7.6.3), encoded by k141_9_59 or k141_9_60.
- ATP + GTP => AMP + Guanosine 3'-diphosphate 5'-triphosphate + H+ in the cytosol. GTP diphosphokinase (EC 2.7.6.5), encoded by k141_11_18 or k141_8_16.
- Guanosine 3'-diphosphate 5'-triphosphate + H2O => GTP + Diphosphate in the cytosol. Guanosine 3'-diphosphate 5'-triphosphate 3'-diphosphatase (EC 3.1.7.2), encoded by k141_11_18.
- Guanosine 3'-diphosphate 5'-triphosphate + H2O => H+ + Phosphate + Guanosine 3',5'-bis(diphosphate) in the cytosol. Guanosine-5'-triphosphate,3'-diphosphate diphosphatase (EC 3.6.1.11, 3.6.1.40), encoded by k141_19_201 or k141_8_210.
- 4-Methyl-5-(2-hydroxyethyl)-thiazole + ATP => 4-Methyl-5-(2-phosphoethyl)-thiazole + ADP + H+ in the cytosol. Hydroxyethylthiazole kinase (EC 2.7.1.50), encoded by k141_8_135.
- 4-Amino-5-hydroxymethyl-2-methylpyrimidine + ATP => 4-Amino-2-methyl-5-phosphomethylpyrimidine + ADP + H+ in the cytosol. Hydroxymethylpyrimidine kinase (ATP) (EC 2.7.1.49), encoded by k141_8_137.
- Lipoyl-AMP => AMP + Lipoate (protein bound) in the cytosol. Lipoyl-adenylate protein ligase, encoded by k141_16_72.
- ATP + L-Threonine => ADP + H+ + L-Threonine O-3-phosphate in the cytosol. L threonine kinase (EC 2.7.1.177), encoded by k141_14_140.
- H2O + NAD+ => AMP + 2 H+ + NMN in the cytosol. NAD diphosphatase (EC 3.6.1.22, 3.6.1.9), encoded by k141_16_66 or k141_7_64.
- ATP + H+ + NMN => NAD+ + Diphosphate in the cytosol. Nicotinamide-nucleotide adenylyltransferase (EC 2.7.7.1, 2.7.7.18), encoded by k141_7_2.
- H2O + NMN => H+ + Nicotinamide + Alpha-D-Ribose 5-phosphate in the cytosol. NMN nucleosidase (EC 3.2.2.14), encoded by k141_0_1.
- H2O + Nicotinamide => Nicotinate + Ammonium in the cytosol. Nicotinamidase (EC 3.5.1.19), encoded by k141_19_395.
- ATP + H2O + Nicotinate + 5-Phospho-alpha-D-ribose 1-diphosphate => ADP + Nicotinate D-ribonucleotide + Phosphate + Diphosphate in the cytosol. Nicotinic acid mononucleotide pyrophosphorylase (EC 6.3.4.21), encoded by k141_9_248.
- Dihydroxyacetone phosphate + L-Glutamine + Alpha-D-Ribose 5-phosphate => L-Glutamate + 3 H2O + H+ + Phosphate + Pyridoxal 5'-phosphate in the cytosol. PDBL_4, encoded by k141_4_6 and k141_4_7.
- ATP + NAD+ => ADP + H+ + NADP+ in the cytosol. NAD kinase (EC 2.7.1.23), encoded by k141_7_26.
- ATP + Deamino-NAD+ + Ammonium => AMP + H+ + NAD+ + Diphosphate in the cytosol. NAD synthase (nh3) (EC 6.3.1.5, 6.3.5.1), encoded by k141_7_104.
- O-Succinylbenzoyl-CoA => CoA + 1,4-Dihydroxy-2-naphthoate in the cytosol. Naphthoate synthase (EC 4.1.3.36), no gene assigned.
- Dihydroxyacetone phosphate + L-Glutamine + D-Ribulose 5-phosphate => L-Glutamate + 3 H2O + H+ + Phosphate + Pyridoxal 5'-phosphate in the cytosol. PDBL_3, encoded by k141_4_6 and k141_4_7.
- ATP + Pyridoxine => ADP + H+ + Pyridoxine 5'-phosphate in the cytosol. Pyridoxine kinase (EC 2.7.1.35), encoded by k141_19_148.
- NAD+ + Pyridoxine 5'-phosphate => H+ + NADH + Pyridoxal 5'-phosphate in the cytosol. Pyridoxine 5'-phosphate oxidase (anaerboic, no gene assigned.
- 2 6,7-Dimethyl-8-(1-D-ribityl)lumazine => 4-(1-D-Ribitylamino)-5-aminouracil + Riboflavin C17H20N4O6 in the cytosol. Riboflavin synthase (EC 2.5.1.9), no gene assigned.
- ATP + Riboflavin C17H20N4O6 => ADP + FMN C17H19N4O9P + H+ in the cytosol. Riboflavin kinase (EC 2.7.1.26), encoded by k141_9_122.
- ATP + FMN C17H19N4O9P + H+ => FAD + Diphosphate in the cytosol. FMN adenylyltransferase (EC 2.7.7.2), encoded by k141_9_122.
- S-Adenosyl-L-methionine + NADPH + L-Tyrosine => P-Cresol + 5'-Deoxyadenosine + Dehydroglycine + H+ + L-Methionine + NADP+ in the cytosol. Tyrosine lyase (EC 4.1.99.19), encoded by k141_14_90.
- 5'-Deoxyadenosine + H2O => 5'-deoxyribose + Adenine in the cytosol. 5'-deoxyadenosine nuclosidase, no gene assigned.
- Hydroxymethylbilane => H2O + Uroporphyrinogen III in the cytosol. Uroporphyrinogen-III synthase (EC 4.2.1.75), no gene assigned.
- 4 H+ + Uroporphyrinogen III => 4 CO2 + Coproporphyrinogen III in the cytosol. Uroporphyrinogen decarboxylase (uroporphyrinogen III) (EC 4.1.1.37), no gene assigned.
- Coproporphyrinogen III + 2 H+ + O2 => 2 CO2 + 2 H2O + Protoporphyrinogen IX in the cytosol. Coproporphyrinogen oxidase (O2 required) (EC 1.3.3.3), encoded by k141_19_322.
- 1.5 O2 + Protoporphyrinogen IX => 3 H2O + Protoporphyrin in the cytosol. Protoporphyrinogen oxidase (aerobic) (EC 1.3.3.4), no gene assigned.
- Fe2+ + Protoporphyrin => 2 H+ + Protoheme in the cytosol. Ferrochelatase (EC 4.99.1.1), no gene assigned.
- 2 S-Adenosyl-L-methionine + Coproporphyrinogen III => 2 CO2 + 2 5'-Deoxyadenosine + 2 L-Methionine + Protoporphyrinogen IX in the cytosol. Oxygen Independent coproporphyrinogen-III oxidase (EC 1.3.98.3, 1.3.99.22), encoded by k141_19_322.
- L-Aspartate + H+ => Beta-Alanine + CO2 in the cytosol. Aspartate 1-decarboxylase (EC 4.1.1.11, 4.1.1.15), no gene assigned.
- Beta-Alanine + ATP + (R)-Pantoate => AMP + H+ + (R)-Pantothenate + Diphosphate in the cytosol. Pantothenate synthase (EC 6.3.2.1), encoded by k141_19_434.
- ATP + (R)-Pantothenate => D-4'-Phosphopantothenate + ADP + H+ in the cytosol. Pantothenate kinase (EC 2.7.1.33), encoded by k141_19_6.
- D-4'-Phosphopantothenate + CTP + L-Cysteine => N-((R)-4-Phosphopantothenoyl)-L-cysteine + CMP + H+ + Diphosphate in the cytosol. Phosphopantothenate-cysteine ligase (EC 6.3.2.5), encoded by k141_19_7.
- N-((R)-4-Phosphopantothenoyl)-L-cysteine + H+ => CO2 + Pantetheine 4'-phosphate in the cytosol. Phosphopantothenoylcysteine decarboxylase (EC 4.1.1.36), encoded by k141_19_7.
- ATP + H+ + Pantetheine 4'-phosphate => Dephospho-CoA + Diphosphate in the cytosol. Pantetheine-phosphate adenylyltransferase (EC 2.7.7.3), encoded by k141_19_229 or k141_9_254.
- ATP + Dephospho-CoA => ADP + CoA + H+ in the cytosol. Dephospho-CoA kinase (EC 2.7.1.24), encoded by k141_19_229.
- L-Aspartate + Fumarate => H+ + Iminoaspartate + Succinate in the cytosol. L-aspartate oxidase (EC 1.5.99), no gene assigned.
- Dihydroxyacetone phosphate + Iminoaspartate => 2 H2O + Phosphate + Quinolinate in the cytosol. Quinolinate synthase (EC 2.5.1.72), no gene assigned.
- 2 H+ + 5-Phospho-alpha-D-ribose 1-diphosphate + Quinolinate => CO2 + Nicotinate D-ribonucleotide + Diphosphate in the cytosol. Nicotinate-nucleotide diphosphorylase (carboxylating) (EC 2.4.2.19), no gene assigned.
- 3-Methyl-2-oxobutanoate + H2O + 5,10-Methylenetetrahydrofolate => 2-Dehydropantoate + 5,6,7,8-Tetrahydrofolate in the cytosol. 3-methyl-2-oxobutanoate hydroxymethyltransferase (EC 2.1.2.11), no gene assigned.
- 2-Dehydropantoate + H+ + NADPH => NADP+ + (R)-Pantoate in the cytosol. 2-dehydropantoate 2-reductase (EC 1.1.1.169), encoded by k141_14_104 or k141_14_105 or k141_19_30.
- 4-Hydroxy-L-threonine + ATP => ADP + H+ + O-Phospho-4-hydroxy-L-threonine in the cytosol. 4-Hydroxy-L-threonine kinase (EC 2.7.1), no gene assigned.
- H2O + O-Phospho-4-hydroxy-L-threonine => 4-Hydroxy-L-threonine + Phosphate in the cytosol. 4-Hydroxy-L-threonine synthase (EC 4.2.3.1), encoded by k141_7_6.